Pathway: Homologous recombination - Rickettsia bellii OSU 85-389
KEGG pathway rbo03440
Organism: Rickettsia bellii OSU 85-389 (Prokaryotes > Bacteria > Alphaproteobacteria > Rickettsia)
Derived from the reference map by orthology, which does not show that the pathway is active here.
Class: Genetic Information Processing > Replication and repair

Homologous recombination (HR) is essential for the accurate repair of DNA double-strand breaks (DSBs), potentially lethal lesions. HR takes place in the late S-G2 phase of the cell cycle and involves the generation of a single-stranded region of DNA, followed by strand invasion, formation of a Holliday junction, DNA synthesis using the intact strand as a template, branch migration and resolution. It is investigated that RecA/Rad51 family proteins play a central role. The breast cancer susceptibility protein Brca2 and the RecQ helicase BLM (Bloom syndrome mutated) are tumor suppressors that maintain genome integrity, at least in part, through HR.

Genes
A1I_06330: Single-stranded-DNA-specific exonuclease RecJ [K07462; EC 3.1.-.-]
A1I_07075: single-strand DNA-binding protein [K03111]
recF (A1I_00180): recombination protein F [K03629]
recO (A1I_06345): DNA repair protein RecO [K03584]
recR (A1I_01060): recombination protein RecR [K06187]
recA (A1I_07345): recombinase [K03553]
ruvA (A1I_03980): Holliday junction DNA helicase motor protein [K03550]
ruvB (A1I_03990): Holliday junction DNA helicase [K03551; EC 5.6.2.4]
ruvC (A1I_01390): Holliday junction resolvase [K01159; EC 3.1.21.10]
dnaE (A1I_07575): DNA polymerase III subunit alpha [K02337; EC 2.7.7.7]
A1I_04260: DNA polymerase III subunit beta [K02338; EC 2.7.7.7]
A1I_00665: DNA polymerase III subunits gamma and tau [K02343; EC 2.7.7.7]
holA (A1I_01795): DNA polymerase III subunit delta [K02340; EC 2.7.7.7]
A1I_01540: DNA polymerase III subunit delta' [K02341; EC 2.7.7.7]
A1I_05965: DNA polymerase III subunit epsilon [K02342; EC 2.7.7.7]
A1I_07905: DNA polymerase III subunit chi [K02339; EC 2.7.7.7]
A1I_04040: primosome assembly protein PriA [K04066; EC 5.6.2.4]
